8-amino-7-oxononanoate biosynthesis IV in an organism or community that the file does not name
Subsystem of GCA_001077535.2 (dienerlab/2026_strain_course), a genome-scale metabolic model of an organism or community that the file does not name. It holds 58 reactions and 5 genes.

- H+ + NADH + (2E)-Dodecenoyl-[acp] -> NAD + Dodecanoyl-ACP in the cytosol. Dodecanoyl-[acyl-carrier protein]:malonyl-CoA C-acyltransferase(decarboxylating, oxoacyl- and enoyl-reducing) (EC 1.3.1.9), encoded by CP011968_1_1127 or CP011968_1_2815 or CP011968_1_847.
- (R)-3-Hydroxybutanoyl-[acyl-carrier protein] -> H2O + But-2-enoyl-[acyl-carrier protein] in the cytosol. (3R)-3-Hydroxybutanoyl-[acyl-carrier-protein] hydro-lyase (EC 4.2.1.59), encoded by CP011968_1_137.
- H+ + NADH + But-2-enoyl-[acyl-carrier protein] -> NAD + Butyryl-ACP in the cytosol. Butyryl-[acyl-carrier protein]:malonyl-CoA C-acyltransferase(decarboxylating, oxoacyl- and enoyl-reducing) (EC 1.3.1.9), encoded by CP011968_1_1127 or CP011968_1_2815 or CP011968_1_847.
- (R)-3-Hydroxyacyl-[acyl-carrier protein] <-> H2O + But-2-enoyl-[acyl-carrier protein] in the cytosol. 3-hydroxyacyl-[acyl-carrier-protein] dehydratase (n-C4:0) (EC 4.2.1.59), encoded by CP011968_1_137.
- D-3-Hydroxyhexanoyl-[acp] <-> H2O + (2E)-Hexenoyl-[acp] in the cytosol. (3R)-3-Hydroxybutanoyl-[acyl-carrier-protein] hydro-lyase (EC 4.2.1.59), encoded by CP011968_1_1129 or CP011968_1_137 or CP011968_1_2815 or CP011968_1_847.
- H+ + NADH + (2E)-Hexenoyl-[acp] -> NAD + Hexanoyl-ACP in the cytosol. Hexanoyl-[acyl-carrier protein]:malonyl-CoA C-acyltransferase(decarboxylating, oxoacyl- and enoyl-reducing) (EC 1.3.1.9), encoded by CP011968_1_1127 or CP011968_1_2815 or CP011968_1_847.
- R-3-hydroxypalmitoyl-acyl-carrierprotein- <-> H2O + (2E)-Hexadecenoyl-[acp] in the cytosol. (3R)-3-Hydroxypalmitoyl-[acyl-carrier-protein] hydro-lyase (EC 4.2.1.59), encoded by CP011968_1_1129 or CP011968_1_137 or CP011968_1_2815 or CP011968_1_847.
- H+ + NADH + (2E)-Hexadecenoyl-[acp] -> NAD + hexadecanoyl-acp in the cytosol. Hexadecanoyl-[acyl-carrier protein]:malonyl-CoA C-acyltransferase(decarboxylating, oxoacyl- and enoyl-reducing) (EC 1.3.1.9), encoded by CP011968_1_1127 or CP011968_1_2815 or CP011968_1_847.
- H+ + NADH + (2E)-Hexadecenoyl-[acp] -> NAD + Palmitoyl-ACP in the cytosol. trans hexadecenoyl-[acp] reductase (EC 1.3.1.9), encoded by CP011968_1_1127.
- (R)-3-Hydroxyoctanoyl-[acyl-carrier protein] -> H2O + (2E)-Octenoyl-[acp] in the cytosol. (3R)-3-Hydroxybutanoyl-[acyl-carrier-protein] hydro-lyase (EC 4.2.1.59), encoded by CP011968_1_1129 or CP011968_1_137 or CP011968_1_2815 or CP011968_1_847.
- H+ + NADH + (2E)-Octenoyl-[acp] -> NAD + Octanoyl-ACP in the cytosol. Octanoyl-[acyl-carrier protein]:malonyl-CoA C-acyltransferase(decarboxylating, oxoacyl- and enoyl-reducing) (EC 1.3.1.9), encoded by CP011968_1_1127 or CP011968_1_2815 or CP011968_1_847.
- HMA <-> H2O + (2E)-Tetradecenoyl-[acp] in the cytosol. (3R)-3-Hydroxypalmitoyl-[acyl-carrier-protein] hydro-lyase (EC 4.2.1.59), encoded by CP011968_1_1129 or CP011968_1_137 or CP011968_1_2815 or CP011968_1_847.
- H+ + NADH + (2E)-Tetradecenoyl-[acp] -> NAD + Myristoyl-ACP in the cytosol. Tetradecanoyl-[acyl-carrier protein]:malonyl-CoA C-acyltransferase(decarboxylating, oxoacyl- and enoyl-reducing) (EC 1.3.1.9), encoded by CP011968_1_1127 or CP011968_1_2815 or CP011968_1_847.
- NADP + R-3-hydroxypalmitoyl-acyl-carrierprotein- <-> H+ + NADPH + 3-oxohexadecanoyl-acp in the cytosol. (3R)-3-Hydroxypalmitoyl-[acyl-carrier-protein]:NADP+ oxidoreductase (EC 1.1.1.100), encoded by CP011968_1_1129 or CP011968_1_2815 or CP011968_1_847.
- NADP + D-3-Hydroxyhexanoyl-[acp] <-> H+ + NADPH + 3-Oxohexanoyl-[acp] in the cytosol. (3R)-3-Hydroxyhexanoyl-[acyl-carrier-protein]:NADP+ oxidoreductase (EC 1.1.1.100), encoded by CP011968_1_1129 or CP011968_1_2815 or CP011968_1_847.
- H+ + NADPH + 3-oxodecanoyl-acp -> NADP + (R)-3-Hydroxydecanoyl-[acyl-carrier protein] in the cytosol. (3R)-3-Hydroxydecanoyl-[acyl-carrier-protein]:NADP+ oxidoreductase (EC 1.1.1.100), encoded by CP011968_1_1129 or CP011968_1_2815 or CP011968_1_847.
- (R)-3-Hydroxydecanoyl-[acyl-carrier protein] <-> H2O + (2E)-Decenoyl-[acp] in the cytosol. (3R)-3-Hydroxybutanoyl-[acyl-carrier-protein] hydro-lyase (EC 4.2.1.59), encoded by CP011968_1_1129 or CP011968_1_137 or CP011968_1_2815 or CP011968_1_847.
- H+ + NADH + (2E)-Decenoyl-[acp] -> NAD + Decanoyl-ACP in the cytosol. Decanoyl-[acyl-carrier protein]:malonyl-CoA C-acyltransferase(decarboxylating, oxoacyl- and enoyl-reducing) (EC 1.3.1.9), encoded by CP011968_1_1127 or CP011968_1_2815 or CP011968_1_847.
- NADP + (R)-3-Hydroxybutanoyl-[acyl-carrier protein] <-> H+ + NADPH + Acetoacetyl-ACP in the cytosol. (3R)-3-Hydroxybutanoyl-[acyl-carrier protein]:NADP+ oxidoreductase (EC 1.1.1.100), encoded by CP011968_1_1129 or CP011968_1_2815 or CP011968_1_847.
- NADP + D-3-Hydroxydodecanoyl-[acp] <-> H+ + NADPH + 3-oxododecanoyl-acp in the cytosol. (3R)-3-Hydroxydodecanoyl-[acyl-carrier-protein]:NADP+ oxidoreductase (EC 1.1.1.100), encoded by CP011968_1_1129 or CP011968_1_2815 or CP011968_1_847.
- NADP + (R)-3-Hydroxyoctanoyl-[acyl-carrier protein] <-> H+ + NADPH + 3-oxooctanoyl-acp in the cytosol. (3R)-3-Hydroxyoctanoyl-[acyl-carrier-protein]:NADP+ oxidoreductase (EC 1.1.1.100), encoded by CP011968_1_1129 or CP011968_1_2815 or CP011968_1_847.
- NADP + HMA <-> H+ + NADPH + 3-oxotetradecanoyl-acp in the cytosol. (3R)-3-Hydroxytetradecanoyl-[acyl-carrier-protein]:NADP+ oxidoreductase (EC 1.1.1.100), encoded by CP011968_1_1129 or CP011968_1_2815 or CP011968_1_847.
- H+ + NADPH + 4-methyl-3-oxo-hexanoyl-ACP <-> NADP + 4-methyl-3-hydroxy-hexanoyl-ACP in the cytosol. 4-methyl-3-oxo-hexanoyl-ACP:NADP+ oxidoreductase (EC 1.1.1.100), encoded by CP011968_1_1129.
- H+ + NADPH + 6-methyl-3-oxo-octanoyl-ACP <-> NADP + 6-methyl-3-hydroxy-octanoyl-ACP in the cytosol. 6-methyl-3-oxo-octanoyl-ACP:NADP+ oxidoreductase (EC 1.1.1.100), encoded by CP011968_1_1129.
- H+ + NADPH + 8-methyl-3-oxo-decanoyl-ACP <-> NADP + 8-methyl-3-hydroxy-decanoyl-ACP in the cytosol. 8-methyl-3-oxo-decanoyl-ACP:NADP+ oxidoreductase (EC 1.1.1.100), encoded by CP011968_1_1129.
- H+ + NADPH + 10-methyl-3-oxo-dodecanoyl-ACP <-> NADP + 10-methyl-3-hydroxy-dodecanoyl-ACP in the cytosol. 10-methyl-3-oxo-dodecanoyl-ACP:NADP+ oxidoreductase (EC 1.1.1.100), encoded by CP011968_1_1129.
- H+ + NADPH + 12-methyl-3-oxo-tetra-decanoyl-ACP <-> NADP + 12-methyl-3-hydroxy-tetra-decanoyl-ACP in the cytosol. 12-methyl-3-oxo-tetra-decanoyl-ACP:NADP+ oxidoreductase (EC 1.1.1.100), encoded by CP011968_1_1129.
- H+ + NADPH + 14-methyl-3-oxo-hexa-decanoyl-ACP <-> NADP + 14-methyl-3-hydroxy-hexa-decanoyl-ACP in the cytosol. 14-methyl-3-oxo-hexa-decanoyl-ACP:NADP+ oxidoreductase (EC 1.1.1.100), encoded by CP011968_1_1129.
- H+ + NADPH + 5-methyl-3-oxo-hexanoyl-ACP <-> NADP + 5-methyl-3-hydroxy-hexanoyl-ACP in the cytosol. 5-methyl-3-oxo-hexanoyl-ACP:NADP+ oxidoreductase (EC 1.1.1.100), encoded by CP011968_1_1129.
- H+ + NADPH + 7-methyl-3-oxo-octanoyl-ACP <-> NADP + 7-methyl-3-hydroxy-octanoyl-ACP in the cytosol. 7-methyl-3-oxo-octanoyl-ACP:NADP+ oxidoreductase (EC 1.1.1.100), encoded by CP011968_1_1129.
- H+ + NADPH + 9-methyl-3-oxo-decanoyl-ACP <-> NADP + 9-methyl-3-hydroxy-decanoyl-ACP in the cytosol. 9-methyl-3-oxo-decanoyl-ACP:NADP+ oxidoreductase (EC 1.1.1.100), encoded by CP011968_1_1129.
- H+ + NADPH + 11-methyl-3-oxo-dodecanoyl-ACP <-> NADP + 11-methyl-3-hydroxy-dodecanoyl-ACP in the cytosol. 11-methyl-3-oxo-dodecanoyl-ACP:NADP+ oxidoreductase (EC 1.1.1.100), encoded by CP011968_1_1129.
- H+ + NADPH + 13-methyl-3-oxo-tetra-decanoyl-ACP <-> NADP + 13-methyl-3-hydroxy-tetra-decanoyl-ACP in the cytosol. 13-methyl-3-oxo-tetra-decanoyl-ACP:NADP+ oxidoreductase (EC 1.1.1.100), encoded by CP011968_1_1129.
- H+ + NADPH + 15-methyl-3-oxo-hexa-decanoyl-ACP <-> NADP + 15-methyl-3-hydroxy-hexa-decanoyl-ACP in the cytosol. 15-methyl-3-oxo-hexa-decanoyl-ACP:NADP+ oxidoreductase (EC 1.1.1.100), encoded by CP011968_1_1129.
- H+ + NADPH + 4-methyl-3-oxo-pentanoyl-ACP <-> NADP + 4-methyl-3-hydroxy-pentanoyl-ACP in the cytosol. 4-methyl-3-oxo-pentanoyl-ACP:NADP+ oxidoreductase (EC 1.1.1.100), encoded by CP011968_1_1129.
- H+ + NADPH + 6-methyl-3-oxo-heptanoyl-ACP <-> NADP + 6-methyl-3-hydroxy-heptanoyl-ACP in the cytosol. 6-methyl-3-oxo-heptanoyl-ACP:NADP+ oxidoreductase (EC 1.1.1.100), encoded by CP011968_1_1129.
- H+ + NADPH + 8-methyl-3-oxo-nonanoyl-ACP <-> NADP + 8-methyl-3-hydroxy-nonanoyl-ACP in the cytosol. 8-methyl-3-oxo-nonanoyl-ACP:NADP+ oxidoreductase (EC 1.1.1.100), encoded by CP011968_1_1129.
- H+ + NADPH + 10-methyl-3-oxo-undecanoyl-ACP <-> NADP + 10-methyl-3-hydroxy-undecanoyl-ACP in the cytosol. 10-methyl-3-oxo-undecanoyl-ACP:NADP+ oxidoreductase (EC 1.1.1.100), encoded by CP011968_1_1129.
- H+ + NADPH + 12-methyl-3-oxo-tridecanoyl-ACP <-> NADP + 12-methyl-3-hydroxy-tridecanoyl-ACP in the cytosol. 12-methyl-3-oxo-tridecanoyl-ACP:NADP+ oxidoreductase (EC 1.1.1.100), encoded by CP011968_1_1129.
- H+ + NADPH + 14-methyl-3-oxo-pentadecanoyl-ACP <-> NADP + 14-methyl-3-hydroxy-pentadecanoyl-ACP in the cytosol. 14-methyl-3-oxo-pentadecanoyl-ACP:NADP+ oxidoreductase (EC 1.1.1.100), encoded by CP011968_1_1129.
- H+ + NADPH + 3-Oxooctodecanoyl-ACP <-> NADP + 3-Hydroxyoctodecanoyl-ACP in the cytosol. 3-Hydroxyoctodecanoyl-ACP:NADP+ oxidoreductase (EC 1.1.1.100), encoded by CP011968_1_1129.
- H+ + NADH + trans-2,3-Dehydroacyl-[acyl-carrier protein] -> NAD + Acyl-[acyl-carrier protein] in the cytosol. acyl-[acyl-carrier-protein]:NAD+ oxidoreductase (EC 1.3.1.9), encoded by CP011968_1_1127.
- R-3-hydroxypalmitoyl-acyl-carrierprotein- <-> H2O + 2-Hexadecenoyl-[acyl-carrier protein] in the cytosol. (3R)-3-Hydroxypalmitoyl-[acyl-carrier protein] hydro-lyase (EC 4.2.1.59), encoded by CP011968_1_137.
- H+ + NADH + (2E)-Octadecenoyl-[acp] -> NAD + Stearoyl-[acyl-carrier protein] in the cytosol. rxn07579 (EC 1.3.1.9), encoded by CP011968_1_1127.
- H+ + NADPH + 3-oxo-cis-dodec-5-enoyl-[acyl-carrier protein] <-> NADP + (R)-3-hydroxy-cis-dodec-5-enoyl-[acyl-carrier protein] in the cytosol. 3-oxoacyl-[acyl-carrier-protein] reductase (n-C12:1) (EC 1.1.1.100), encoded by CP011968_1_1129.
- (R)-3-hydroxy-cis-dodec-5-enoyl-[acyl-carrier protein] -> H2O + trans-3-cis-5-dodecenoyl-[acyl-carrier protein] in the cytosol. 3-hydroxyacyl-[acyl-carrier-protein] dehydratase (n-C12:1) (EC 4.2.1.59), encoded by CP011968_1_137.
- H+ + NADH + trans-3-cis-5-dodecenoyl-[acyl-carrier protein] <-> NAD + cis-dodec-5-enoyl-[acyl-carrier protein] in the cytosol. enoyl-[acyl-carrier-protein] reductase (NADH) (n-C12:1) (EC 1.3.1.9), encoded by CP011968_1_1127.
- H+ + NADPH + 3-oxo-cis-myristol-7-eoyl-[acyl-carrier protein] <-> NADP + (R)-3-hydroxy-cis-myristol-7-eoyl-[acyl-carrier protein] in the cytosol. 3-oxoacyl-[acyl-carrier-protein] reductase (n-C14:1) (EC 1.1.1.100), encoded by CP011968_1_1129.
- (R)-3-hydroxy-cis-myristol-7-eoyl-[acyl-carrier protein] -> H2O + trans-3-cis-7-myristoleoyl-[acyl-carrier protein] in the cytosol. 3-hydroxyacyl-[acyl-carrier-protein] dehydratase (n-C14:1) (EC 4.2.1.59), encoded by CP011968_1_137.
- H+ + NADH + trans-3-cis-7-myristoleoyl-[acyl-carrier protein] <-> NAD + Tetradecenoyl-ACP in the cytosol. enoyl-[acyl-carrier-protein] reductase (NADH) (n-C14:1) (EC 1.3.1.9), encoded by CP011968_1_1127.
- H+ + NADPH + 3-oxo-cis-palm-9-eoyl-[acyl-carrier protein] <-> NADP + (R)-3-hydroxy-cis-palm-9-eoyl-[acyl-carrier protein] in the cytosol. 3-oxoacyl-[acyl-carrier-protein] reductase (n-C16:1) (EC 1.1.1.100), encoded by CP011968_1_1129.
- (R)-3-hydroxy-cis-palm-9-eoyl-[acyl-carrier protein] -> H2O + trans-3-cis-9-palmitoleoyl-[acyl-carrier protein] in the cytosol. 3-hydroxyacyl-[acyl-carrier-protein] dehydratase (n-C16:1) (EC 4.2.1.59), encoded by CP011968_1_137.
- H+ + NADH + trans-3-cis-9-palmitoleoyl-[acyl-carrier protein] <-> NAD + Hexadecenoyl-ACP in the cytosol. enoyl-[acyl-carrier-protein] reductase (NADH) (n-C16:1) (EC 1.3.1.9), encoded by CP011968_1_1127.
- H+ + NADPH + 3-Oxooctadecanoyl-[acyl-carrier protein] <-> NADP + R-3-Hydroxyoctadecanoyl-acyl-carrierprotein- in the cytosol. 3-oxoacyl-[acyl-carrier-protein] reductase (n-C18:0) (EC 1.1.1.100), encoded by CP011968_1_1129.
- R-3-Hydroxyoctadecanoyl-acyl-carrierprotein- -> H2O + trans-octadec-2-enoyl-[acyl-carrier protein] in the cytosol. 3-hydroxyacyl-[acyl-carrier-protein] dehydratase (n-C18:0) (EC 4.2.1.59), encoded by CP011968_1_137.
- H+ + NADPH + 3-oxo-cis-vacc-11-enoyl-[acyl-carrier protein] <-> NADP + (R)-3-hydroxy-cis-vacc-11-enoyl-[acyl-carrier protein] in the cytosol. 3-oxoacyl-[acyl-carrier-protein] reductase (n-C18:1) (EC 1.1.1.100), encoded by CP011968_1_1129.
- (R)-3-hydroxy-cis-vacc-11-enoyl-[acyl-carrier protein] -> H2O + trans-3-cis-11-vacceoyl-[acyl-carrier protein] in the cytosol. 3-hydroxyacyl-[acyl-carrier-protein] dehydratase (n-C18:1) (EC 4.2.1.59), encoded by CP011968_1_137.
- H+ + NADH + trans-3-cis-11-vacceoyl-[acyl-carrier protein] <-> NAD + Octadecenoyl-ACP in the cytosol. enoyl-[acyl-carrier-protein] reductase (NADH) (n-C18:1) (EC 1.3.1.9), encoded by CP011968_1_1127.

Genes: CP011968_1_1127, CP011968_1_2815, CP011968_1_847, CP011968_1_137, CP011968_1_1129